core_model_RS (Subasree514/Flux_Simulations): cyanate degradation
Organism: an organism or community that the file does not name
3 reactions.

- CARBON-DIOXIDE + H2O <=> H2CO3 + H+ in the cytoplasm. RXN0-5224:NIL (EC 4.2.1.1), no gene assigned.
- CARBON-DIOXIDE + H2O <=> H2CO3 + H+ in the mitochondrion. RXN0-5224:NIL (EC 4.2.1.1), no gene assigned.
- CARBON-DIOXIDE + H2O <=> H2CO3 + H+ in the plastid. RXN0-5224:NIL (EC 4.2.1.1), no gene assigned.